One subsystem of bin47.mdl (vicru93/Community-scale-metabolic-modelling-in-AD), a genome-scale metabolic model of an organism or community that the file does not name: 9 reactions.
The model file names no subsystems; reactions are grouped by the subsystem or pathway that their identifiers have in BiGG, VMH, KEGG or MetaCyc, so a group may be only a fragment of its pathway.

reaction | equation | compartment | EC | gene rule | PMID
all-trans-octaprenyl-diphosphate:4-hydroxybenzoate 3-octaprenyltransferase | 4-Hydroxybenzoate + Farnesylfarnesylgeraniol => 3-Octaprenyl-4-hydroxybenzoate + PPi + H+ | cytosol | 2.5.1.39, 2.5.1.- | - | -
3-octaprenyl-4-hydroxybenzoate carboxy-lyase | H+ + 3-Octaprenyl-4-hydroxybenzoate => CO2 + 2-Octaprenylphenol | cytosol | 4.1.1.- | - | -
Chorismate hydroxymutase | Chorismate => Isochorismate | cytosol | 5.4.99.6, 5.4.4.2 | - | -
2-succinyl-5-enolpyruvyl-6-hydroxy-3-cyclohexene-1-carboxylate synthase | Isochorismate + 2-Oxoglutarate + H+ => CO2 + 2-Succinyl-5-enolpyruvyl-6-hydroxy-3-cyclohexene-1-carboxylate | cytosol | 2.2.1.9 | - | -
2-succinyl-6-hydroxy-2,4-cyclohexadiene-1-carboxylate synthase | 2-Succinyl-5-enolpyruvyl-6-hydroxy-3-cyclohexene-1-carboxylate => SHCHC + Pyruvate | cytosol | 4.2.99.20 | - | -
(1R,6R)-6-hydroxy-2-succinylcyclohexa-2,4-diene-1-carboxylate hydrolyase (2-succinylbenzoate-forming) | SHCHC => H2O + Succinylbenzoate | cytosol | 4.2.1.113 | - | -
O-Succinylbenzoate:CoA ligase (AMP-forming) | Succinylbenzoate + ATP + CoA => PPi + AMP + H+ + Succinylbenzoyl-CoA | cytosol | 6.2.1.26 | - | -
O-Succinylbenzoyl-CoA 1,4-dihydroxy-2-naphthoate-lyase | Succinylbenzoyl-CoA => CoA + 1-4-Dihydroxy-2-naphthoate | cytosol | 4.1.3.36 | - | -
S-adenosyl-L-methionine:3-(all-trans-octaprenyl)benzene-1,2-diol 2-O-methyltransferase | S-Adenosyl-L-methionine + 2-Octaprenyl-6-hydroxyphenol => S-Adenosyl-homocysteine + H+ + 2-Octaprenyl-6-methoxyphenol | cytosol | 2.1.1.222 | - | -

Subsystem: Ubiquinone and other terpenoid-quinone biosynthesis